Nucleotide interconversion in Acinetobacter baumannii ABNIH4
Subsystem of AGORA2 Acinetobacter baumannii ABNIH4, a genome-scale metabolic model of Acinetobacter baumannii ABNIH4, version 2.01. It holds 56 reactions and 33 genes.

1. Adenylate Kinase (ADK1), EC 2.7.4.3
   AMP + ATP <-> 2 ADP  (cytosol)
   Genes: 992405.3.2332_17.peg

2. adenylate kinase (Inorganic triphosphate) (ADK2), EC 2.7.4.3
   AMP + triphosphate(5-) <-> ADP + Diphosphate  (cytosol)
   Genes: ABNIH4_RS32690

3. Adentylate Kinase (GTP) (ADK3), EC 2.7.4.10, 2.7.4.4
   AMP + GTP <-> ADP + GDP  (cytosol)
   Genes: 992405.3.2332_17.peg

4. Adenylate Cyclase (ADNCYC), EC 4.6.1.1
   ATP -> 3,5-cyclic AMP(1-) + Diphosphate  (cytosol)
   Genes: (ABNIH4_RS26295 or ABNIH4_RS34790) or (ABNIH4_RS26295 or ABNIH4_RS34790)

5. ADPribose Diphosphatase (ADPRDP), EC 3.6.1.13
   ADPribose + Water -> AMP + 2 proton + alpha-D-Ribose 5-phosphate  (cytosol)
   Genes: ABNIH4_RS22175 or ABNIH4_RS37590

6. Adenylosuccinate Synthase (ADSS), EC 6.3.4.4
   L-aspartate + GTP + IMP -> N6-(1,2-Dicarboxyethyl)-AMP + GDP + 2 proton + hydrogenphosphate  (cytosol)
   Genes: 992405.3.2814.peg

7. Ap4A hydrolase (AP4AH), EC 3.6.1.41
   P(1),P(4)-bis(5-adenosyl) tetraphosphate(4-) + Water -> 2 ADP + 2 proton  (cytosol)
   Genes: ABNIH4_RS38595

8. 3, 5-Bisphosphate Nucleotidase (BPNT), EC 3.1.3.7, 3.1.3.97
   Water + adenosine 3,5-bismonophosphate(4-) -> AMP + hydrogenphosphate  (cytosol)
   Genes: ABNIH4_RS34840

9. Cytidylate Kinase (CMP) (CYTK1), EC 2.7.4.14, 2.7.4.25
   ATP + CMP <-> ADP + CDP  (cytosol)
   Genes: ABNIH4_RS24620

10. adenylate kinase (CTP) (ADK5)
   AMP + CTP <-> ADP + CDP  (cytosol)
   Genes: 992405.3.2332_17.peg

11. Nucleoside-Diphosphate Kinase (ATP:CDP) (NDPK3), EC 2.7.4.6
   ATP + CDP <-> ADP + CTP  (cytosol)
   Genes: ABNIH4_RS27845

12. dCTP deaminase (DCTPD2), EC 3.5.4.13
   CTP + Water + proton -> Ammonium + UTP  (cytosol)
   Genes: ABNIH4_RS25500

13. CTP Synthase (NH3) (CTPS1), EC 6.3.4.2
   ATP + Ammonium + UTP -> ADP + CTP + 2 proton + hydrogenphosphate  (cytosol)
   Genes: ABNIH4_RS35940

14. Nucleoside-Diphosphate Kinase (ATP:UDP) (NDPK2), EC 2.7.4.6
   ATP + UDP <-> ADP + UTP  (cytosol)
   Genes: 992405.3.1343_16.peg

15. Uridine triphosphate:AMP phosphotransferase (UTPATPT), EC 2.7.4.10
   AMP + UTP <-> ADP + UDP  (cytosol)
   Genes: 992405.3.2332_17.peg

16. Ribonucleoside-Diphosphate Reductase (CDP) (RNDR3), EC 1.17.4.1
   CDP + Reduced thioredoxin -> dCDP + Water + Oxidized thioredoxin  (cytosol)
   Genes: (ABNIH4_RS36925 or ABNIH4_RS25290) or (ABNIH4_RS36930 or ABNIH4_RS25300)

17. adenylate kinase (dCTP) (ADK8)
   AMP + dCTP <-> ADP + dCDP  (cytosol)
   Genes: 992405.3.2332_17.peg

18. Cytidylate Kinase (dCMP) (CYTK2), EC 2.7.4.13, 2.7.4.14, 2.7.4.25
   ATP + dCMP <-> ADP + dCDP  (cytosol)
   Genes: ABNIH4_RS24620

19. Nucleoside-Diphosphate Kinase (ATP:dCDP) (NDPK7), EC 2.7.4.6
   ATP + dCDP <-> ADP + dCTP  (cytosol)
   Genes: ABNIH4_RS27845

20. dCTP deaminase (DCTPD), EC 3.5.4.13
   dCTP + Water + proton -> dUTP + Ammonium  (cytosol)
   Genes: ABNIH4_RS25500

21. adenylate kinase (dUTP) (ADK11)
   AMP + dUTP <-> ADP + dUDP  (cytosol)
   Genes: 992405.3.2332_17.peg

22. Nucleoside-Diphosphate Kinase (ATP:dUDP) (NDPK6), EC 2.7.4.6
   ATP + dUDP <-> ADP + dUTP  (cytosol)
   Genes: ABNIH4_RS27845

23. Deoxyguanylate Kinase (dGMP:ATP) (DGK1), EC 2.7.4.12, 2.7.4.13, 2.7.4.8
   ATP + dGMP <-> ADP + dGDP  (cytosol)
   Genes: ABNIH4_RS31260 or ABNIH4_RS35560

24. adenylate kinase (dGTP) (ADK9)
   AMP + dGTP <-> ADP + dGDP  (cytosol)
   Genes: 992405.3.2332_17.peg

25. Nucleoside-Diphosphate Kinase (ATP:dGDP) (NDPK5), EC 2.7.4.6
   ATP + dGDP <-> ADP + dGTP  (cytosol)
   Genes: ABNIH4_RS27845

26. Deoxyuridine Phosphorylase (DURIPP), EC 2.4.2.1, 2.4.2.2, 2.4.2.3, 2.4.2.4
   Deoxyuridine + hydrogenphosphate <-> 2-Deoxy-D-ribose 1-phosphate + uracil  (cytosol)
   Genes: ABNIH4_RS24545

27. hypoxanthine dehydrogenase (HXAND), EC 1.17.1.4
   Water + Hypoxanthine + Nicotinamide adenine dinucleotide -> proton + Nicotinamide adenine dinucleotide - reduced + Xanthine  (cytosol)
   Genes: ABNIH4_RS38410 or ABNIH4_RS38405 or ABNIH4_RS38405

28. Purine-Nucleoside Phosphorylase (Xanthosine) (PUNP7), EC 2.4.2.-, 2.4.2.1
   hydrogenphosphate + xanthosine <-> alpha-D-Ribose 1-phosphate + Xanthine  (cytosol)
   Genes: ABNIH4_RS24545

29. Purine-Nucleoside Phosphorylase (Adenosine) (PUNP1), EC 2.4.2.1
   Adenosine + hydrogenphosphate <-> Adenine + alpha-D-Ribose 1-phosphate  (cytosol)
   Genes: ABNIH4_RS24545

30. IMP Dehydrogenase (IMPD), EC 1.1.1.205
   Water + IMP + Nicotinamide adenine dinucleotide -> proton + Nicotinamide adenine dinucleotide - reduced + Xanthosine 5-phosphate  (cytosol)
   Genes: 992405.3.3066_19.peg

31. GMP Synthase (GMPS2), EC 6.3.5.2
   ATP + L-glutamine + Water + Xanthosine 5-phosphate -> AMP + L-glutamate + GMP + 2 proton + Diphosphate  (cytosol)
   Genes: 992405.3.2494_17.peg

32. Guanylate Kinase (GMP:ATP) (GK1), EC 2.7.4.8
   ATP + GMP <-> ADP + GDP  (cytosol)
   Genes: ABNIH4_RS35560 or ABNIH4_RS31260

33. guanylate kinase (GMPdATP) (GK2), EC 2.7.4.8
   dATP + GMP <-> dADP + GDP  (cytosol)
   Genes: ABNIH4_RS35560 or ABNIH4_RS31260

34. adenylate kinase (dATP) (ADK7)
   AMP + dATP <-> ADP + dADP  (cytosol)
   Genes: 992405.3.2332_17.peg

35. Nucleoside-Diphosphate Kinase (ATP:dADP) (NDPK8), EC 2.7.4.6
   ATP + dADP <-> ADP + dATP  (cytosol)
   Genes: ABNIH4_RS27845

36. ATP:AMP Phosphotransferase Ec:2.7.4.11 (r0345)
   ATP + dAMP(2-) <-> ADP + dADP  (cytosol)
   Genes: ABNIH4_RS32690

37. 5-Nucleotidase (GMP) (NTD9), EC 3.1.3.5
   GMP + Water -> Guanosine + hydrogenphosphate  (cytosol)
   Genes: ABNIH4_RS22010

38. 5-Nucleotidase (XMP) (NTD10), EC 3.1.3.5
   Water + Xanthosine 5-phosphate -> hydrogenphosphate + xanthosine  (cytosol)
   Genes: ABNIH4_RS22010

39. Nucleoside-Diphosphate Kinase (ATP:GDP) (NDPK1), EC 2.7.4.6
   ATP + GDP <-> ADP + GTP  (cytosol)
   Genes: ABNIH4_RS27845

40. 5-Nucleotidase (dAMP) (NTD6), EC 3.1.3.5, 3.1.3.89
   dAMP(2-) + Water -> 2-deoxyadenosine + hydrogenphosphate  (cytosol)
   Genes: ABNIH4_RS22010

41. Deoxyadenosine Deaminase (DADA), EC 3.5.4.4
   2-deoxyadenosine + Water + proton -> Deoxyinosine + Ammonium  (cytosol)
   Genes: ABNIH4_RS35105

42. 5-Nucleotidase (AMP) (NTD7), EC 3.1.3.5
   AMP + Water -> Adenosine + hydrogenphosphate  (cytosol)
   Genes: ABNIH4_RS22010

43. 5-Nucleotidase (dGMP) (NTD8), EC 3.1.3.5, 3.1.3.89
   dGMP + Water -> Deoxyguanosine + hydrogenphosphate  (cytosol)
   Genes: ABNIH4_RS22010

44. guanosine-3,5-bis(diphosphate) 3-diphosphatase (PPGPPDP), EC 3.1.7.2
   Water + Guanosine 3,5-bis(diphosphate) -> GDP + Diphosphate  (cytosol)
   Genes: ABNIH4_RS23800 or ABNIH4_RS28550

45. Ribonucleoside-Diphosphate Reductase (ADP) (RNDR1), EC 1.17.4.1
   ADP + Reduced thioredoxin -> dADP + Water + Oxidized thioredoxin  (cytosol)
   Genes: (ABNIH4_RS25290 or ABNIH4_RS36925) or (ABNIH4_RS36930 or ABNIH4_RS25300)

46. Ribonucleoside-Diphosphate Reductase (GDP) (RNDR2), EC 1.17.4.1
   GDP + Reduced thioredoxin -> dGDP + Water + Oxidized thioredoxin  (cytosol)
   Genes: (ABNIH4_RS36925 or ABNIH4_RS25290) or (ABNIH4_RS25300 or ABNIH4_RS36930)

47. Ribonucleoside-Diphosphate Reductase (UDP) (RNDR4), EC 1.17.4.1
   Reduced thioredoxin + UDP -> dUDP + Water + Oxidized thioredoxin  (cytosol)
   Genes: (ABNIH4_RS36925 or ABNIH4_RS25290) or (ABNIH4_RS36930 or ABNIH4_RS25300)

48. Sulfate Adenylyltransferase (SADT), EC 2.7.7.4
   ATP + proton + sulfate -> 5-adenylyl sulfate(2-) + Diphosphate  (cytosol)
   Genes: 992405.3.2354_9.peg or 992405.3.2355_10.peg

49. Adenylyl-Sulfate Kinase (ADSK), EC 2.7.1.25
   5-adenylyl sulfate(2-) + ATP -> ADP + proton + Phosphoadenosine phosphosulfate  (cytosol)
   Genes: 992405.3.2354_9.peg

50. Thymidylate Synthase (TMDS), EC 2.1.1.45
   dUMP + 5,10-Methylenetetrahydrofolate -> 7,8-Dihydrofolate + dTMP  (cytosol)
   Genes: 992405.3.1304_20.peg

51. DTMP Kinase (DTMPK), EC 2.7.4.12, 2.7.4.13, 2.7.4.9
   ATP + dTMP -> ADP + dTDP  (cytosol)
   Genes: ABNIH4_RS34065

52. adenylate kinase (dTTP) (ADK10)
   AMP + dTTP <-> ADP + dTDP  (cytosol)
   Genes: 992405.3.2332_17.peg

53. Nucleoside-Diphosphate Kinase (ATP:dTDP) (NDPK4), EC 2.7.4.6
   ATP + dTDP <-> ADP + dTTP  (cytosol)
   Genes: ABNIH4_RS27845

54. UMP Kinase (UMPK), EC 2.7.4.14, 2.7.4.22, 2.7.4.4
   ATP + UMP <-> ADP + UDP  (cytosol)

55. ITPcytidine 5-phosphotransferase (CYTDK3), EC 2.7.4.14
   Cytidine + ITP(3-) -> CMP + proton + IDP(3-)  (cytosol)
   Genes: ABNIH4_RS24620

56. Nucleoside-Diphosphate Kinase (ATP:IDP) (NDPK9), EC 2.7.4.6
   ATP + IDP(3-) <-> ADP + ITP(3-)  (cytosol)
   Genes: ABNIH4_RS27845